Path2Models BMID000000141122: Pyruvate metabolism
Organism: Brucella canis HSK A52141
45 reactions and 85 genes.
The model assigns no subsystems; reactions are grouped by the KEGG pathway of their KEGG reaction, so a group may be only a fragment of its pathway. Arrows are two-way because the pipeline did not curate directions.

1. Acetyl-CoA:acetyl-CoA C-acetyltransferase, EC 2.3.1.16, 2.3.1.9
   CoA + acetoacetyl-CoA(4-) <=> 2 acetyl-CoA(4-)  (intracellular)
   Genes: BCA52141_I2367 or BCA52141_II0072 or BCA52141_II0551
   KEGG R00238

2. acetyl-CoA:enzyme N6-(dihydrolipoyl)lysine S-acetyltransferase, EC 2.3.1.12
   dihydrolipoylprotein + acetyl-CoA(4-) <=> CoA + [Dihydrolipoyllysine-residue acetyltransferase] S-acetyldihydrolipoyllysine  (intracellular)
   Genes: BCA52141_I3372 or BCA52141_II1185 or BCA52141_II1449 or BCA52141_I2136 or BCA52141_I3369 or BCA52141_I3370 or BCA52141_I3373 or BCA52141_II0438
   KEGG R02569

3. R03270, EC 1.2.4.1
   H(+) + [Dihydrolipoyllysine-residue acetyltransferase] S-acetyldihydrolipoyllysine + Thiamine diphosphate <=> 2-Hydroxyethyl-ThPP + Enzyme N6-(lipoyl)lysine  (intracellular)
   Genes: BCA52141_I3369 or BCA52141_I3370 or BCA52141_I2136 or BCA52141_I3372 or BCA52141_I3373 or BCA52141_II0438 or BCA52141_II1185 or BCA52141_II1449
   KEGG R03270

4. pyruvate:thiamin diphosphate acetaldehydetransferase (decarboxylating), EC 1.2.4.1, 2.2.1.6, 4.1.1.1
   H(+) + H(+) + pyruvate + Thiamine diphosphate <=> CO(2) + 2-Hydroxyethyl-ThPP  (intracellular)
   Genes: BCA52141_I3369 or BCA52141_I3370 or BCA52141_I2959 or BCA52141_I2961 or BCA52141_II1668 or BCA52141_I2136 or BCA52141_I3372 or BCA52141_I3373 or BCA52141_II0438 or BCA52141_II1185 or BCA52141_II1449
   KEGG R00014

5. ATP:oxaloacetate carboxy-lyase (transphosphorylating;phosphoenolpyruvate-forming), EC 4.1.1.49
   CO(2) + ADP + phosphoenolpyruvate <=> ATP + oxaloacetate  (intracellular)
   Genes: BCA52141_I1860 or MetaCyc_GJV1_1163_MONOMER
   KEGG R00341

6. (S)-malate:NAD+ oxidoreductase, EC 1.1.1.299, 1.1.1.37, 1.1.1.38
   H(+) + NADH(2-) + oxaloacetate <=> NAD(+) + (S)-malate  (intracellular)
   Genes: BCA52141_I2119
   KEGG R00342

7. (S)-malate hydro-lyase (fumarate-forming), EC 4.2.1.2
   H2O + fumarate(2-) <=> (S)-malate  (intracellular)
   Genes: BCA52141_I0186 or BCA52141_II0939 or MetaCyc_GJV1_2779_MONOMER or MetaCyc_GJV1_1394_MONOMER
   KEGG R01082

8. (S)-Malate:NADP+ oxidoreductase(oxaloacetate-decarboxylating), EC 1.1.1.38, 1.1.1.39, 1.1.1.40, 4.1.1.3
   CO(2) + pyruvate + NADPH <=> NADP(+) + (S)-malate  (intracellular)
   Genes: BCA52141_I0102 or BCA52141_I1457 or BCA52141_I1458 or MetaCyc_GJV1_2729_MONOMER or MetaCyc_GJV1_69_MONOMER or MetaCyc_GJV1_920_MONOMER or MetaCyc_GJV1_1322_MONOMER
   KEGG R00216

9. acetyl-CoA:glyoxylate C-acetyltransferase (thioester-hydrolysing, carboxymethyl-forming), EC 2.3.3.9, 4.1.3.2
   H2O + acetyl-CoA(4-) + glyoxylate <=> H(+) + CoA + (S)-malate  (intracellular)
   Genes: BCA52141_I2559 or MetaCyc_GJV1_1596_MONOMER
   KEGG R00472

10. (S)-malate:NAD+ oxidoreductase (decarboxylating), EC 1.1.1.38, 1.1.1.39, 1.1.1.40, 4.1.1.3
   NAD(+) + (S)-malate <=> NADH(2-) + CO(2) + pyruvate  (intracellular)
   Genes: BCA52141_I0102 or BCA52141_I1457 or BCA52141_I1458 or MetaCyc_GJV1_2729_MONOMER or MetaCyc_GJV1_69_MONOMER or MetaCyc_GJV1_920_MONOMER or MetaCyc_GJV1_1322_MONOMER
   KEGG R00214

11. pyruvate:ferredoxin 2-oxidoreductase (CoA-acetylating), EC 1.2.7.-, 1.2.7.1
   H(+) + CO(2) + reduced ferredoxin + acetyl-CoA(4-) <=> CoA + oxidized ferredoxin + pyruvate  (intracellular)
   Genes: BCA52141_I2136 or BCA52141_I3369 or BCA52141_I3370 or BCA52141_I3372 or BCA52141_I3373 or BCA52141_II0438 or BCA52141_II1185 or BCA52141_II1449
   KEGG R01196

12. ATP:pyruvate 2-O-phosphotransferase, EC 2.7.1.40
   pyruvate + ATP <=> H(+) + ADP + phosphoenolpyruvate  (intracellular)
   Genes: BCA52141_I2396 or BCA52141_I0617 or MetaCyc_GJV1_2874_MONOMER or MetaCyc_GJV1_3302_MONOMER or MetaCyc_GJV1_1500_MONOMER
   KEGG R00200

13. ATP:pyruvate,phosphate phosphotransferase, EC 2.7.9.1
   pyruvate + ATP + phosphate <=> H(+) + diphosphate(3-) + AMP + phosphoenolpyruvate  (intracellular)
   Genes: BCA52141_I0887 or MetaCyc_GJV1_576_MONOMER
   KEGG R00206

14. NTP:pyruvate O2-phosphotransferase, EC 2.7.1.40
   pyruvate + ribonucleoside triphosphate <=> ribonucleoside diphosphate + phosphoenolpyruvate  (intracellular)
   Genes: BCA52141_I2396
   KEGG R02320

15. phosphate:oxaloacetate carboxy-lyase (adding phosphate;phosphoenolpyruvate-forming), EC 4.1.1.31
   H(+) + oxaloacetate + phosphate <=> CO(2) + H2O + phosphoenolpyruvate  (intracellular)
   Genes: BCA52141_I1860
   KEGG R00345

16. GTP:oxaloacetate carboxy-lyase (adding GTP;phosphoenolpyruvate-forming), EC 4.1.1.32
   H(+) + oxaloacetate + GTP <=> CO(2) + GDP(2-) + phosphoenolpyruvate  (intracellular)
   Genes: BCA52141_I1860 or MetaCyc_GJV1_1163_MONOMER
   KEGG R00431

17. ITP:oxaloacetate carboxy-lyase (adding ITP; phosphoenolpyruvate-forming), EC 4.1.1.32, 4.1.1.49
   H(+) + CO(2) + phosphoenolpyruvate + IDP <=> ITP(3-) + oxaloacetate  (intracellular)
   Genes: BCA52141_I1860
   KEGG R00726

18. Pyruvate:carbon-dioxide ligase (ADP-forming), EC 6.4.1.1
   pyruvate + ATP + bicarbonate <=> H(+) + oxaloacetate + ADP + phosphate  (intracellular)
   Genes: BCA52141_I2353 or MetaCyc_GJV1_1473_MONOMER
   KEGG R00344

19. (S)-Lactate:oxaloacetate oxidoreductase, EC 1.1.99.7
   pyruvate + (S)-malate <=> (S)-lactate + oxaloacetate  (intracellular)
   Genes: BCA52141_II1720
   KEGG R01447

20. (S)-Lactate:ferricytochrome-c 2-oxidoreductase, EC 1.1.2.3
   2 H(+) + pyruvate + 2 ferrocytochrome c <=> (S)-lactate + 2 ferricytochrome c  (intracellular)
   Genes: BCA52141_II1720
   KEGG R00196

21. (R)-Lactate:ferricytochrome-c 2-oxidoreductase, EC 1.1.2.4
   2 H(+) + pyruvate + 2 ferrocytochrome c <=> 2 ferricytochrome c + (R)-lactate  (intracellular)
   Genes: BCA52141_I2926
   KEGG R00197

22. (R)-Lactate:NAD+ oxidoreductase, EC 1.1.1.28
   H(+) + NADH(2-) + pyruvate <=> (R)-lactate + NAD(+)  (intracellular)
   Genes: BCA52141_II1399 or MetaCyc_GJV1_1561_MONOMER
   KEGG R00704

23. (R)-S-Lactoylglutathione hydrolase, EC 3.1.2.6
   H(+) + (R)-lactate + glutathione <=> (R)-S-lactoylglutathionate(1-) + H2O  (intracellular)
   Genes: BCA52141_I2105 or MetaCyc_GJV1_939_MONOMER
   KEGG R01736

24. (R)-S-Lactoylglutathione methylglyoxal-lyase (isomerizing), EC 4.4.1.5
   methylglyoxal + glutathione <=> (R)-S-lactoylglutathionate(1-)  (intracellular)
   Genes: BCA52141_I1611 or BCA52141_I3158 or MetaCyc_GJV1_1987_MONOMER
   KEGG R02530

25. Acetaldehyde:NAD+ oxidoreductase, EC 1.17.1.4, 1.2.1.18, 1.2.1.19, 1.2.1.21, 1.2.1.22, 1.2.1.24, 1.2.1.28, 1.2.1.3, 1.2.1.31, 1.2.1.32, 1.2.1.36, 1.2.1.39, 1.2.1.41, 1.2.1.46, 1.2.1.47, 1.2.1.48, 1.2.1.5, 1.2.1.69, 1.2.1.8, 1.5.1.12
   H2O + acetaldehyde + NAD(+) <=> 2 H(+) + NADH(2-) + acetate  (intracellular)
   Genes: BCA52141_I1355 or BCA52141_II1745 or MetaCyc_GJV1_3004_MONOMER or MetaCyc_GJV1_3021_MONOMER or MetaCyc_GJV1_3109_MONOMER or MetaCyc_GJV1_3127_MONOMER or MetaCyc_GJV1_3168_MONOMER or MetaCyc_GJV1_858_MONOMER or MetaCyc_GJV1_864_MONOMER or MetaCyc_GJV1_1209_MONOMER or MetaCyc_GJV1_1602_MONOMER
   KEGG R00710

26. ATP:acetate phosphotransferase, EC 2.7.2.1, 2.7.2.15
   acetyl phosphate(2-) + ADP <=> acetate + ATP  (intracellular)
   Genes: BCA52141_II0656 or MetaCyc_GJV1_2592_MONOMER
   KEGG R00315

27. ATP:acetate adenylyltransferase, EC 6.2.1.1
   H(+) + acetate + ATP <=> diphosphate(3-) + acetyl AMP  (intracellular)
   Genes: BCA52141_I2305 or BCA52141_II0547
   KEGG R00316

28. acetyl adenylate:CoA acetyltransferase, EC 6.2.1.1
   H(+) + AMP + acetyl-CoA(4-) <=> CoA + acetyl AMP  (intracellular)
   Genes: BCA52141_I2305 or BCA52141_II0547
   KEGG R00236

29. diphosphate:acetate phosphotransferase, EC 2.7.2.12
   acetyl phosphate(2-) + phosphate <=> diphosphate(3-) + acetate  (intracellular)
   Genes: BCA52141_II0656
   KEGG R00320

30. Acetaldehyde:NADP+ oxidoreductase, EC 1.2.1.3, 1.2.1.4, 1.2.1.5
   H2O + NADP(+) + acetaldehyde <=> 2 H(+) + acetate + NADPH  (intracellular)
   Genes: BCA52141_I1355 or BCA52141_II1745
   KEGG R00711

31. Acetate:CoA ligase (ADP-forming), EC 6.2.1.13
   CoA + acetate + ATP <=> acetyl-CoA(4-) + ADP + phosphate  (intracellular)
   Genes: BCA52141_I2305 or BCA52141_II0547
   KEGG R00229

32. acetyl-CoA:3-methyl-2-oxobutanoate C-acetyltransferase (thioester-hydrolysing, carboxymethyl-forming), EC 2.3.3.13, 4.1.3.12
   H2O + acetyl-CoA(4-) + 3-methyl-2-oxobutanoate <=> H(+) + CoA + (2S)-2-isopropylmalate(2-)  (intracellular)
   Genes: BCA52141_I0640 or BCA52141_I2676 or MetaCyc_GJV1_407_MONOMER or MetaCyc_GJV1_1681_MONOMER
   KEGG R01213

33. Acetyl-CoA:carbon-dioxide ligase (ADP-forming), EC 6.4.1.2
   H(+) + malonyl-CoA(5-) + ADP + phosphate <=> acetyl-CoA(4-) + ATP + bicarbonate  (intracellular)
   Genes: BCA52141_I0277 or BCA52141_I0279 or BCA52141_I1829 or BCA52141_I1958
   KEGG R00742

34. Acetyl-CoA:formate C-acetyltransferase, EC 1.97.1.4, 2.3.1.54
   CoA + pyruvate <=> acetyl-CoA(4-) + formate  (intracellular)
   Genes: BCA52141_I2136 or BCA52141_I3369 or BCA52141_I3370 or BCA52141_I3372 or BCA52141_I3373 or BCA52141_II0438 or BCA52141_II1185 or BCA52141_II1449 or MetaCyc_GJV1_2974_MONOMER
   KEGG R00212

35. acetyl-CoA:phosphate acetyltransferase, EC 2.3.1.8
   CoA + acetyl phosphate(2-) <=> acetyl-CoA(4-) + phosphate  (intracellular)
   Genes: MetaCyc_GJV1_69_MONOMER
   KEGG R00230

36. acetaldehyde:NAD+ oxidoreductase (CoA-acetylating), EC 1.2.1.10
   H(+) + NADH(2-) + acetyl-CoA(4-) <=> CoA + acetaldehyde + NAD(+)  (intracellular)
   Genes: MetaCyc_GJV1_3004_MONOMER or MetaCyc_GJV1_3021_MONOMER or MetaCyc_GJV1_3109_MONOMER or MetaCyc_GJV1_3127_MONOMER or MetaCyc_GJV1_3168_MONOMER or MetaCyc_GJV1_858_MONOMER or MetaCyc_GJV1_864_MONOMER or MetaCyc_GJV1_1209_MONOMER
   KEGG R00228

37. enzyme N6-(dihydrolipoyl)lysine:NAD+ oxidoreductase, EC 1.8.1.4
   H(+) + NADH(2-) + Enzyme N6-(lipoyl)lysine <=> dihydrolipoylprotein + NAD(+)  (intracellular)
   Genes: BCA52141_I2136 or BCA52141_I3373 or BCA52141_II0438 or BCA52141_I2126 or BCA52141_I2128 or BCA52141_II0441 or BCA52141_II0442 or BCA52141_II0445 or BCA52141_II1186 or BCA52141_II1445 or BCA52141_I3369 or BCA52141_I3370 or BCA52141_I3372 or BCA52141_II1185 or BCA52141_II1449
   KEGG R07618

38. (R)-Lactaldehyde:NAD+ oxidoreductase, EC 1.1.1.21, 1.1.1.78, 1.1.1.79
   H(+) + NADH(2-) + methylglyoxal <=> NAD(+) + (R)-lactaldehyde  (intracellular)
   Genes: BCA52141_I1692
   KEGG R02527

39. (S)-Lactate:NAD+ oxidoreductase, EC 1.1.1.27
   H(+) + NADH(2-) + pyruvate <=> (S)-lactate + NAD(+)  (intracellular)
   Genes: BCA52141_II1720 or MetaCyc_GJV1_3268_MONOMER
   KEGG R00703

40. (S)-lactaldehyde:NAD+ oxidoreductase, EC 1.2.1.-, 1.2.1.21, 1.2.1.22
   H2O + (S)-lactaldehyde + NAD(+) <=> 2 H(+) + NADH(2-) + (S)-lactate  (intracellular)
   KEGG R01446

41. diphosphate:oxaloacetate carboxy-lyase (transphosphorylating;phosphoenolpyruvate-forming), EC 4.1.1.38
   CO(2) + phosphoenolpyruvate + phosphate <=> diphosphate(3-) + oxaloacetate  (intracellular)
   Genes: MetaCyc_GJV1_1163_MONOMER
   KEGG R00346

42. oxaloacetate carboxy-lyase (pyruvate-forming), EC 1.1.1.38, 1.1.1.40, 4.1.1.-, 4.1.1.3
   H(+) + oxaloacetate <=> CO(2) + pyruvate  (intracellular)
   Genes: BCA52141_I2353
   KEGG R00217, R00219

43. ATP:pyruvate,water phosphotransferase, EC 2.7.9.2
   H2O + pyruvate + ATP <=> 2 H(+) + AMP + phosphoenolpyruvate + phosphate  (intracellular)
   Genes: BCA52141_I2396 or MetaCyc_GJV1_576_MONOMER
   KEGG R00199

44. (S)-malate:NADP+ oxidoreductase, EC 1.1.1.299, 1.1.1.82
   H(+) + oxaloacetate + NADPH <=> NADP(+) + (S)-malate  (intracellular)
   Genes: BCA52141_I2119 or MetaCyc_GJV1_2729_MONOMER or MetaCyc_GJV1_1322_MONOMER
   KEGG R00343

45. Succinate:ubiquinone oxidoreductase, EC 1.3.5.1
   succinate(2-) + Ubiquinone <=> Ubiquinol + fumarate(2-)  (intracellular)
   Genes: BCA52141_I2159 or BCA52141_I2160 or BCA52141_I2162 or BCA52141_I2164
   KEGG R02164